One subsystem of Corynebacterium_SEED_model (zhangxinyuya/iCZ870), a genome-scale metabolic model of an organism or community that the file does not name: 7 reactions and 5 genes.
The model file names no subsystems; reactions are grouped by the subsystem or pathway that their identifiers have in BiGG, VMH, KEGG or MetaCyc, so a group may be only a fragment of its pathway.

1. D-erythrose 4-phosphate:NAD+ oxidoreductase, EC 1.2.1.72
   H2O + NAD + D-Erythrose4-phosphate -> NADH + 2 H+ + 4-Phosphoerythronate  (cytosol_0)
   Genes: fig|6666666.1394842.peg.1740

2. ATP:pyridoxal 5'-phosphotransferase, EC 2.7.1.35
   ATP + Pyridoxal <-> ADP + Pyridoxal phosphate + H+  (cytosol_0)
   Genes: fig|6666666.1394842.peg.1003 or fig|6666666.1394842.peg.1316

3. O-Phospho-4-hydroxy-L-threonine phospho-lyase (adding water), EC 4.2.3.1
   H2O + 4-(Phosphonooxy)-threonine -> Phosphate + 4-Hydroxy-L-threonine  (cytosol_0)
   Genes: fig|6666666.1394842.peg.2250

4. ATP pyridoxine 5 phosphotransferase, EC 2.7.1.-, 2.7.1.35
   ATP + Pyridoxol <-> ADP + H+ + Pyridoxine phosphate  (cytosol_0)
   Genes: fig|6666666.1394842.peg.1003 or fig|6666666.1394842.peg.1316

5. ATP:pyridoxal 5'-phosphotransferase, EC 2.7.1.35
   ATP + PM <-> ADP + H+ + Pyridoxamine phosphate  (cytosol_0)
   Genes: fig|6666666.1394842.peg.1003 or fig|6666666.1394842.peg.1316

6. O-Phospho-4-hydroxy-L-threonine:2-oxoglutarate aminotransferase, EC 2.6.1.52
   2-Oxoglutarate + 4-(Phosphonooxy)-threonine <-> L-Glutamate + 2-Oxo-3-hydroxy-4-phosphobutanoate  (cytosol_0)
   Genes: fig|6666666.1394842.peg.913

7. Pyridoxal 5 phosphate synthase
   Glyceraldehyde3-phosphate + D-Ribulose5-phosphate + L-Glutamine -> Pyridoxal phosphate + H+ + L-Glutamate + 3 H2O + Phosphate  (cytosol_0)
   Genes: unknown gene

Subsystem: Vitamin B6 metabolism